Tryptophan metabolism in Rhodopseudomonas palustris (strain HaA2)
Subsystem of Path2Models BMID000000140703, a genome-scale metabolic model of Rhodopseudomonas palustris (strain HaA2). It holds 21 reactions and 64 genes.
The model assigns no subsystems; reactions are grouped by the KEGG pathway of their KEGG reaction, so a group may be only a fragment of its pathway. Arrows are two-way because the pipeline did not curate directions.

1. (S)-3-Hydroxybutanoyl-CoA hydro-lyase, EC 4.2.1.-, 4.2.1.116, 4.2.1.17, 4.2.1.55
   H2O + crotonoyl-CoA(4-) <=> (S)-3-hydroxybutanoyl-CoA(4-)  (intracellular)
   Genes: RPB_0701 or RPB_1240 or RPB_2121 or RPB_3557 or RPB_4604 or MetaCyc_GHF1_565_MONOMER or MetaCyc_GHF1_1322_MONOMER or MetaCyc_GHF1_1705_MONOMER or MetaCyc_GHF1_1711_MONOMER or MetaCyc_GHF1_1766_MONOMER or MetaCyc_GHF1_2704_MONOMER or MetaCyc_GHF1_2738_MONOMER or MetaCyc_GHF1_3601_MONOMER or MetaCyc_GHF1_3680_MONOMER or MetaCyc_GHF1_4122_MONOMER or MetaCyc_GHF1_4513_MONOMER
   KEGG R03026

2. (S)-3-Hydroxybutanoyl-CoA:NAD+ oxidoreductase, EC 1.1.1.157, 1.1.1.211, 1.1.1.35
   H(+) + NADH(2-) + acetoacetyl-CoA(4-) <=> (S)-3-hydroxybutanoyl-CoA(4-) + NAD(+)  (intracellular)
   Genes: RPB_1746 or RPB_4604 or RPB_0821
   KEGG R01975

3. 2-oxoadipate dehydrogenase complex, EC 1.2.1.52, 1.2.4.2, 1.8.1.4, 2.3.1.61
   CoA + 2-oxoadipate(2-) + NAD(+) <=> NADH(2-) + CO(2) + glutaryl-CoA(5-)  (intracellular)
   Genes: RPB_0278
   KEGG R01933

4. Glutaryl-CoA:(acceptor) 2,3-oxidoreductase (decarboxylating), EC 1.3.8.6, 1.3.99.7
   CO(2) + crotonoyl-CoA(4-) + a reduced electron-transfer flavoprotein <=> Electron-transferring flavoprotein + glutaryl-CoA(5-)  (intracellular)
   Genes: RPB_1162
   KEGG R02488

5. 3-(indol-3-yl)pyruvate carboxy-lyase [(2-indol-3-yl)acetaldehyde-forming], EC 4.1.1.43, 4.1.1.74
   H(+) + 3-(indol-3-yl)pyruvate <=> CO(2) + indole-3-acetaldehyde  (intracellular)
   Genes: RPB_2425
   KEGG R01974

6. L-tryptophan:oxygen 2-oxidoreductase (decarboxylating), EC 1.13.12.3
   dioxygen + L-tryptophan zwitterion <=> CO(2) + H2O + indole-3-acetamide  (intracellular)
   KEGG R00679

7. Indole-3-acetamide hydro-lyase, EC 4.2.1.84
   indole-3-acetamide <=> indole-3-acetonitrile + H2O  (intracellular)
   Genes: RPB_2704 or RPB_2705 or MetaCyc_GHF1_2739_MONOMER or MetaCyc_GHF1_2740_MONOMER
   KEGG R04020

8. 3-Indoleacetonitrile aminohydrolase, EC 3.5.5.1
   H(+) + indole-3-acetonitrile + 2 H2O <=> H(+) + NH4(+) + indole-3-acetate  (intracellular)
   Genes: MetaCyc_GHF1_24_MONOMER or MetaCyc_GHF1_951_MONOMER
   KEGG R03093

9. Indole-3-acetaldehyde:NAD+ oxidoreductase, EC 1.2.1.3
   H2O + indole-3-acetaldehyde + NAD(+) <=> 2 H(+) + NADH(2-) + indole-3-acetate  (intracellular)
   Genes: RPB_3249
   KEGG R02678

10. Indole-3-acetamide amidohydrolase, EC 3.5.1.4
   H2O + indole-3-acetamide <=> NH4(+) + indole-3-acetate  (intracellular)
   Genes: RPB_0691 or RPB_0940 or RPB_1679 or RPB_1820 or RPB_1896 or RPB_2085 or RPB_2551 or RPB_3629 or MetaCyc_GHF1_222_MONOMER or MetaCyc_GHF1_1503_MONOMER or MetaCyc_GHF1_704_MONOMER or MetaCyc_GHF1_955_MONOMER or MetaCyc_GHF1_1699_MONOMER or MetaCyc_GHF1_1840_MONOMER or MetaCyc_GHF1_1916_MONOMER or MetaCyc_GHF1_2108_MONOMER or MetaCyc_GHF1_2149_MONOMER or MetaCyc_GHF1_2582_MONOMER or MetaCyc_GHF1_3630_MONOMER or MetaCyc_GHF1_3673_MONOMER or MetaCyc_GHF1_4103_MONOMER or MetaCyc_GHF1_4106_MONOMER
   KEGG R03096

11. 5-Hydroxykynurenamine:oxygen oxidoreductase(deaminating)(flavin-containing), EC 1.4.3.4
   H2O + 5-hydroxykynurenamine + dioxygen <=> NH4(+) + H2O + hydrogen peroxide + quinoline-4,6-diol  (intracellular)
   Genes: RPB_0104
   KEGG R04908

12. L-tryptophan indole-lyase (deaminating; pyruvate-forming), EC 4.1.99.1
   H2O + L-tryptophan zwitterion <=> NH4(+) + pyruvate + indole  (intracellular)
   Genes: RPB_1966 or MetaCyc_GHF1_1987_MONOMER
   KEGG R00673

13. 3-Hydroxykynurenamine:oxygen oxidoreductase(deaminating)(flavin-containing), EC 1.4.3.4
   dioxygen + 3-Hydroxykynurenamine <=> NH4(+) + hydrogen peroxide + quinoline-4,8-diol  (intracellular)
   Genes: RPB_0104
   KEGG R04907

14. 5-Hydroxytryptamine:oxygen oxidoreductase(deaminating)(flavin-containing), EC 1.4.3.21, 1.4.3.22, 1.4.3.4
   H(+) + H2O + serotonin + dioxygen <=> H(+) + (5-hydroxyindol-3-yl)acetaldehyde + NH4(+) + hydrogen peroxide  (intracellular)
   Genes: RPB_0104 or MetaCyc_GHF1_1151_MONOMER
   KEGG R02908

15. 5-Hydroxyindoleacetaldehyde:NAD+ oxidoreductase, EC 1.2.1.3
   2 H(+) + NADH(2-) + (5-hydroxyindol-3-yl)acetate <=> (5-hydroxyindol-3-yl)acetaldehyde + H2O + NAD(+)  (intracellular)
   Genes: RPB_3249
   KEGG R04903

16. 5-hydroxyindoleacetaldehyde:oxygen oxidoreductase, EC 1.2.3.1
   H(+) + (5-hydroxyindol-3-yl)acetate + hydrogen peroxide <=> (5-hydroxyindol-3-yl)acetaldehyde + H2O + dioxygen  (intracellular)
   Genes: RPB_3249
   KEGG R04904

17. R02670, EC 1.11.1.21, 1.11.1.6
   2 H(+) + 2 hydrogen peroxide + 2 superoxide + Cinnavalininate <=> 2 3-hydroxyanthranilate + 4 dioxygen  (intracellular)
   Genes: RPB_0721 or RPB_0610
   KEGG R02670

18. substrate,reduced-flaboprotein:oxygen oxidoreductase (RH-hydroxylating or -epoxidizing), EC 1.14.14.1
   H2O + an oxidized flavoprotein + 6-hydroxymelatonin <=> melatonin + a reduced flavoprotein + dioxygen  (intracellular)
   Genes: RPB_3645
   KEGG R03629

19. Tryptamine:oxygen oxidoreductase(deaminating), EC 1.4.3.21, 1.4.3.22, 1.4.3.4
   H(+) + H2O + dioxygen + tryptaminium <=> H(+) + NH4(+) + hydrogen peroxide + indole-3-acetaldehyde  (intracellular)
   Genes: RPB_0104 or MetaCyc_GHF1_1151_MONOMER
   KEGG R02173

20. Acetyl-CoA:acetyl-CoA C-acetyltransferase, EC 2.3.1.16, 2.3.1.9
   CoA + acetoacetyl-CoA(4-) <=> 2 acetyl-CoA(4-)  (intracellular)
   Genes: RPB_0509 or RPB_1682 or RPB_1748 or RPB_2101 or RPB_2350 or RPB_4151 or RPB_4605
   KEGG R00238

21. R04293
   H2O + quinolinate(2-) <=> cis,cis-2-amino-3-(3-oxoprop-1-enyl)but-2-enedioate  (intracellular)
   KEGG R04293